One subsystem of 525284.18 (emmamglass/PATHGENN), a genome-scale metabolic model of Gardnerella vaginalis ATCC 14019: 4 reactions and 11 genes.
The model file names no subsystems; reactions are grouped by the subsystem or pathway that their identifiers have in BiGG, VMH, KEGG or MetaCyc, so a group may be only a fragment of its pathway.
The model names genes by KEGG entries, such as cmr:Cycma_1744. These are probably homologs, not this organism's own genes.

reaction | equation | compartment | EC | gene rule | PMID
Hydrogen selenide:NADP+ oxidoreductase | Selenite + 3 NADPH + 4 H+ ⇌ Selenide + 3 H2O + 3 NADP | cytosol | 1.8.1.-, 1.8.1.9 | cmr:Cycma_1744 or gvg:HMPREF0421_20118 or tvo:TVG1183005 or tsm:ASU32_13775 | -
methaneselenol:NADP+ oxidoreductase | Methylselenic acid + 2 NADPH + 3 H+ ⇌ Methaneselenol + 2 H2O + 2 NADP | cytosol | 1.8.1.9 | cmr:Cycma_1744 or gvg:HMPREF0421_20118 or tvo:TVG1183005 or tsm:ASU32_13775 | -
5-methyltetrahydropteroyltri-L-glutamate:L-selenohomocysteine Se-methyltransferase | Selenohomocysteine + 5-Methyltetrahydropteroyltri-L-glutamate ⇌ Tetrahydropteroyltri-L-glutamate + Selenomethionine | cytosol | 2.1.1.13, 2.1.1.14 | gvg:HMPREF0421_20744 or daa:AKL17_2636 or gvh:HMPREF9231_0819 | -
ATP:selenate adenylyltransferase | Selenate + ATP ⇌ PPi + Adenylylselenate | cytosol | 2.7.7.4 | abq:ABAZ39_06030 or azt:TSH58p_03810 or gak:X907_0578 or rpe:RPE_1761 | -

Subsystem: Selenocompound metabolism